One subsystem of LF_bin_7_pep (JianfengLiu1/Biohydrogen_GEMs_iMeta), a genome-scale metabolic model of an organism or community that the file does not name: 5 reactions and 4 genes.
The model file names no subsystems; reactions are grouped by the subsystem or pathway that their identifiers have in BiGG, VMH, KEGG or MetaCyc, so a group may be only a fragment of its pathway.

1. Malic enzyme (NAD), EC 1.1.1.38, 1.1.1.39
   L-Malate + NAD+ => CO2 + NADH + Pyruvate  (cytosol)
   Genes: LF_bin_7_GM001296

2. Malic enzyme (NADP), EC 1.1.1.40
   L-Malate + NADP+ => CO2 + NADPH + Pyruvate  (cytosol)
   Genes: LF_bin_7_GM001296

3. Inorganic diphosphatase, EC 3.6.1.1
   H2O + Diphosphate => H+ + 2 Phosphate  (cytosol)
   Genes: LF_bin_7_GM000152 or LF_bin_7_GM000798 or LF_bin_7_GM001269

4. Inorganic triphosphatase, EC 3.6.1.25
   H2O + Inorganic triphosphate => H+ + Phosphate + Diphosphate  (cytosol)
   Genes: LF_bin_7_GM000798 or LF_bin_7_GM001269

5. Phosphoenolpyruvate carboxylase, EC 4.1.1.31
   CO2 + H2O + Phosphoenolpyruvate => H+ + Oxaloacetate + Phosphate  (cytosol)

Subsystem: Anaplerotic Reactions